One subsystem of bin26_SPAdes_re-assembly_contigs.fa_assembly.RAST.mdl (vicru93/Community-scale-metabolic-modelling-in-AD), a genome-scale metabolic model of an organism or community that the file does not name: 50 reactions and 56 genes.
The model file names no subsystems; reactions are grouped by the subsystem or pathway that their identifiers have in BiGG, VMH, KEGG or MetaCyc, so a group may be only a fragment of its pathway.

- H2O + XTP => PPi + 2 H+ + XMP in the cytosol. XTP pyrophosphohydrolase (EC 3.6.1.19, 3.6.1.-, 3.6.1.66), encoded by bin26_SPAdes_re-assembly_contigs.fa_assembly.RAST.CDS.645.
- H2O + XMP => Phosphate + Xanthosine in the cytosol. Xanthosine 5'-phosphate phosphohydrolase (EC 3.1.3.5), encoded by (bin26_SPAdes_re-assembly_contigs.fa_assembly.RAST.CDS.449_mRNA and bin26_SPAdes_re-assembly_contigs.fa_assembly.RAST.CDS.449) or (bin26_SPAdes_re-assembly_contigs.fa_assembly.RAST.CDS.1890 and bin26_SPAdes_re-assembly_contigs.fa_assembly.RAST.CDS.1890_mRNA) or (bin26_SPAdes_re-assembly_contigs.fa_assembly.RAST.CDS.140 and bin26_SPAdes_re-assembly_contigs.fa_assembly.RAST.CDS.140_mRNA).
- Phosphate + Xanthosine <=> XAN + Ribose 1-phosphate in the cytosol. Xanthosine:orthophosphate ribosyltransferase (EC 2.4.2.1, 2.4.2.-), encoded by bin26_SPAdes_re-assembly_contigs.fa_assembly.RAST.CDS.1479 and bin26_SPAdes_re-assembly_contigs.fa_assembly.RAST.CDS.1479_mRNA and bin26_SPAdes_re-assembly_contigs.fa_assembly.RAST.CDS.471 and bin26_SPAdes_re-assembly_contigs.fa_assembly.RAST.CDS.471_mRNA.
- Phosphate + Inosine <=> HYXN + Ribose 1-phosphate in the cytosol. inosine:phosphate alpha-D-ribosyltransferase (EC 2.4.2.1, 2.4.2.15), encoded by bin26_SPAdes_re-assembly_contigs.fa_assembly.RAST.CDS.1479 and bin26_SPAdes_re-assembly_contigs.fa_assembly.RAST.CDS.1479_mRNA and bin26_SPAdes_re-assembly_contigs.fa_assembly.RAST.CDS.471 and bin26_SPAdes_re-assembly_contigs.fa_assembly.RAST.CDS.471_mRNA.
- Phosphate + Deoxyinosine <=> HYXN + deoxyribose-1-phosphate in the cytosol. Deoxyinosine:orthophosphate ribosyltransferase (EC 2.4.2.1, 2.4.2.4), encoded by bin26_SPAdes_re-assembly_contigs.fa_assembly.RAST.CDS.1479 and bin26_SPAdes_re-assembly_contigs.fa_assembly.RAST.CDS.1479_mRNA and bin26_SPAdes_re-assembly_contigs.fa_assembly.RAST.CDS.471 and bin26_SPAdes_re-assembly_contigs.fa_assembly.RAST.CDS.471_mRNA.
- Phosphate + Deoxyadenosine <=> Adenine + deoxyribose-1-phosphate in the cytosol. Deoxyadenosine:orthophosphate ribosyltransferase (EC 2.4.2.1), encoded by bin26_SPAdes_re-assembly_contigs.fa_assembly.RAST.CDS.1479 and bin26_SPAdes_re-assembly_contigs.fa_assembly.RAST.CDS.1479_mRNA and bin26_SPAdes_re-assembly_contigs.fa_assembly.RAST.CDS.471 and bin26_SPAdes_re-assembly_contigs.fa_assembly.RAST.CDS.471_mRNA.
- H2O + H+ + Adenine => NH3 + HYXN in the cytosol. Adenine aminohydrolase (EC 3.5.4.2), encoded by bin26_SPAdes_re-assembly_contigs.fa_assembly.RAST.CDS.1146 and bin26_SPAdes_re-assembly_contigs.fa_assembly.RAST.CDS.2314 and bin26_SPAdes_re-assembly_contigs.fa_assembly.RAST.CDS.1146_mRNA and bin26_SPAdes_re-assembly_contigs.fa_assembly.RAST.CDS.2314_mRNA and bin26_SPAdes_re-assembly_contigs.fa_assembly.RAST.CDS.257_mRNA and bin26_SPAdes_re-assembly_contigs.fa_assembly.RAST.CDS.257.
- Phosphate + Adenosine <=> Adenine + Ribose 1-phosphate in the cytosol. Adenosine:phosphate alpha-D-ribosyltransferase (EC 2.4.2.1), encoded by bin26_SPAdes_re-assembly_contigs.fa_assembly.RAST.CDS.1479 and bin26_SPAdes_re-assembly_contigs.fa_assembly.RAST.CDS.1479_mRNA and bin26_SPAdes_re-assembly_contigs.fa_assembly.RAST.CDS.471 and bin26_SPAdes_re-assembly_contigs.fa_assembly.RAST.CDS.471_mRNA.
- Phosphate + Guanosine <=> Guanine + Ribose 1-phosphate in the cytosol. guanosine:phosphate alpha-D-ribosyltransferase (EC 2.4.2.1, 2.4.2.15), encoded by bin26_SPAdes_re-assembly_contigs.fa_assembly.RAST.CDS.1479 and bin26_SPAdes_re-assembly_contigs.fa_assembly.RAST.CDS.1479_mRNA and bin26_SPAdes_re-assembly_contigs.fa_assembly.RAST.CDS.471 and bin26_SPAdes_re-assembly_contigs.fa_assembly.RAST.CDS.471_mRNA.
- Phosphate + Deoxyguanosine <=> Guanine + deoxyribose-1-phosphate in the cytosol. Deoxyguanosine:orthophosphate ribosyltransferase (EC 2.4.2.1, 2.4.2.4), encoded by bin26_SPAdes_re-assembly_contigs.fa_assembly.RAST.CDS.1479 and bin26_SPAdes_re-assembly_contigs.fa_assembly.RAST.CDS.1479_mRNA and bin26_SPAdes_re-assembly_contigs.fa_assembly.RAST.CDS.471 and bin26_SPAdes_re-assembly_contigs.fa_assembly.RAST.CDS.471_mRNA.
- H2O + NAD + IMP <=> NADH + H+ + XMP in the cytosol. IMP:NAD+ oxidoreductase (EC 1.1.1.205), encoded by bin26_SPAdes_re-assembly_contigs.fa_assembly.RAST.CDS.787.
- ATP + NH3 + XMP => PPi + AMP + 3 H+ + GMP in the cytosol. Xanthosine-5'-phosphate:ammonia ligase (AMP-forming) (EC 6.3.4.1, 6.3.5.2), no gene assigned.
- H2O + GMP => Phosphate + Guanosine in the cytosol. Guanosine 5'-monophosphate phosphohydrolase (EC 3.1.3.5), encoded by (bin26_SPAdes_re-assembly_contigs.fa_assembly.RAST.CDS.449_mRNA and bin26_SPAdes_re-assembly_contigs.fa_assembly.RAST.CDS.449) or (bin26_SPAdes_re-assembly_contigs.fa_assembly.RAST.CDS.1890 and bin26_SPAdes_re-assembly_contigs.fa_assembly.RAST.CDS.1890_mRNA) or (bin26_SPAdes_re-assembly_contigs.fa_assembly.RAST.CDS.140 and bin26_SPAdes_re-assembly_contigs.fa_assembly.RAST.CDS.140_mRNA).
- H2O + Guanosine 3',5'-bis(diphosphate) => PPi + GDP in the cytosol. guanosine-3',5'-bis(diphosphate) 3'-diphosphohydrolase (EC 3.1.7.2), encoded by bin26_SPAdes_re-assembly_contigs.fa_assembly.RAST.CDS.393 and bin26_SPAdes_re-assembly_contigs.fa_assembly.RAST.CDS.1440.
- H2O + L-Glutamine + PRPP => PPi + L-Glutamate + H+ + 5-Phosphoribosylamine in the cytosol. 5-phosphoribosylamine:diphosphate phospho-alpha-D-ribosyltransferase (glutamate-amidating) (EC 2.4.2.14), encoded by bin26_SPAdes_re-assembly_contigs.fa_assembly.RAST.CDS.2040 and bin26_SPAdes_re-assembly_contigs.fa_assembly.RAST.CDS.2040_mRNA.
- ATP + Glycine + 5-Phosphoribosylamine => ADP + Phosphate + H+ + GAR in the cytosol. 5-Phospho-D-ribosylamine:glycine ligase (ADP-forming) (EC 6.3.4.13), encoded by bin26_SPAdes_re-assembly_contigs.fa_assembly.RAST.CDS.575 and bin26_SPAdes_re-assembly_contigs.fa_assembly.RAST.CDS.575_mRNA.
- 10-Formyltetrahydrofolate + GAR <=> H+ + Tetrahydrofolate + N-Formyl-GAR in the cytosol. 10-Formyltetrahydrofolate:5'-phosphoribosylglycinamide formyltransferase (EC 2.1.2.2), encoded by bin26_SPAdes_re-assembly_contigs.fa_assembly.RAST.CDS.278 and bin26_SPAdes_re-assembly_contigs.fa_assembly.RAST.CDS.278_mRNA.
- H2O + ATP + L-Glutamine + N-Formyl-GAR => ADP + Phosphate + L-Glutamate + H+ + 5'-Phosphoribosylformylglycinamidine in the cytosol. 5'-Phosphoribosylformylglycinamide:L-glutamine amido-ligase (ADP-forming) (EC 6.3.5.3), encoded by bin26_SPAdes_re-assembly_contigs.fa_assembly.RAST.CDS.2144_mRNA and bin26_SPAdes_re-assembly_contigs.fa_assembly.RAST.CDS.2144 and bin26_SPAdes_re-assembly_contigs.fa_assembly.RAST.CDS.2120 and bin26_SPAdes_re-assembly_contigs.fa_assembly.RAST.CDS.901.
- ATP + 5'-Phosphoribosylformylglycinamidine => ADP + Phosphate + H+ + AIR in the cytosol. 2-(Formamido)-N1-(5-phosphoribosyl)acetamidine cyclo-ligase (ADP-forming) (EC 6.3.3.1), encoded by bin26_SPAdes_re-assembly_contigs.fa_assembly.RAST.CDS.727_mRNA and bin26_SPAdes_re-assembly_contigs.fa_assembly.RAST.CDS.727.
- ATP + GDP <=> ADP + GTP in the cytosol. ATP:GDP phosphotransferase (EC 2.7.4.6), encoded by bin26_SPAdes_re-assembly_contigs.fa_assembly.RAST.CDS.813_mRNA and bin26_SPAdes_re-assembly_contigs.fa_assembly.RAST.CDS.813.
- H2O + AMP => Phosphate + Adenosine in the cytosol. Adenosine 5'-monophosphate phosphohydrolase (EC 3.1.3.5), encoded by (bin26_SPAdes_re-assembly_contigs.fa_assembly.RAST.CDS.449_mRNA and bin26_SPAdes_re-assembly_contigs.fa_assembly.RAST.CDS.449) or (bin26_SPAdes_re-assembly_contigs.fa_assembly.RAST.CDS.1890 and bin26_SPAdes_re-assembly_contigs.fa_assembly.RAST.CDS.1890_mRNA).
- 5-phosphoribosyl-5-carboxyaminoimidazole <=> 5'-Phosphoribosyl-4-carboxy-5-aminoimidazole in the cytosol. 5-carboxyamino-1-(5-phospho-D-ribosyl)imidazole carboxymutase (EC 5.4.99.18), encoded by bin26_SPAdes_re-assembly_contigs.fa_assembly.RAST.CDS.953 and bin26_SPAdes_re-assembly_contigs.fa_assembly.RAST.CDS.953_mRNA.
- ATP + L-Aspartate + 5'-Phosphoribosyl-4-carboxy-5-aminoimidazole => ADP + Phosphate + H+ + SAICAR in the cytosol. 1-(5-Phosphoribosyl)-5-amino-4-carboxyimidazole:L-aspartate ligase (ADP-forming) (EC 6.3.2.6), encoded by bin26_SPAdes_re-assembly_contigs.fa_assembly.RAST.CDS.249_mRNA and bin26_SPAdes_re-assembly_contigs.fa_assembly.RAST.CDS.249.
- ATP + IDP <=> ADP + ITP in the cytosol. ATP:IDP phosphotransferase (EC 2.7.4.6), encoded by bin26_SPAdes_re-assembly_contigs.fa_assembly.RAST.CDS.813_mRNA and bin26_SPAdes_re-assembly_contigs.fa_assembly.RAST.CDS.813.
- H2O + ITP => PPi + 2 H+ + IMP in the cytosol. Inosine 5'-triphosphate pyrophosphohydrolase (EC 3.6.1.19, 3.6.1.-, 3.6.1.8), encoded by bin26_SPAdes_re-assembly_contigs.fa_assembly.RAST.CDS.645.
- GTP + L-Aspartate + IMP => Phosphate + GDP + 2 H+ + Adenylosuccinate in the cytosol. IMP:L-aspartate ligase (GDP-forming) (EC 6.3.4.4), encoded by bin26_SPAdes_re-assembly_contigs.fa_assembly.RAST.CDS.2280_mRNA and bin26_SPAdes_re-assembly_contigs.fa_assembly.RAST.CDS.2280.
- H2O + IMP => Phosphate + Inosine in the cytosol. Inosine 5'-monophosphate phosphohydrolase (EC 3.1.3.5, 3.1.3.99), encoded by (bin26_SPAdes_re-assembly_contigs.fa_assembly.RAST.CDS.449_mRNA and bin26_SPAdes_re-assembly_contigs.fa_assembly.RAST.CDS.449) or (bin26_SPAdes_re-assembly_contigs.fa_assembly.RAST.CDS.1890 and bin26_SPAdes_re-assembly_contigs.fa_assembly.RAST.CDS.1890_mRNA) or (bin26_SPAdes_re-assembly_contigs.fa_assembly.RAST.CDS.140 and bin26_SPAdes_re-assembly_contigs.fa_assembly.RAST.CDS.140_mRNA).
- Pyruvate + GTP => GDP + Phosphoenolpyruvate + H+ in the cytosol. GTP:pyruvate 2-O-phosphotransferase (EC 2.7.1.40), encoded by bin26_SPAdes_re-assembly_contigs.fa_assembly.RAST.CDS.44 and bin26_SPAdes_re-assembly_contigs.fa_assembly.RAST.CDS.44_mRNA.
- Pyruvate + dGTP <=> Phosphoenolpyruvate + H+ + dGDP in the cytosol. dGTP:pyruvate 2-O-phosphotransferase (EC 2.7.1.40), encoded by bin26_SPAdes_re-assembly_contigs.fa_assembly.RAST.CDS.44 and bin26_SPAdes_re-assembly_contigs.fa_assembly.RAST.CDS.44_mRNA.
- Pyruvate + dATP <=> Phosphoenolpyruvate + H+ + dADP in the cytosol. dATP:pyruvate 2-O-phosphotransferase (EC 2.7.1.40), encoded by bin26_SPAdes_re-assembly_contigs.fa_assembly.RAST.CDS.44 and bin26_SPAdes_re-assembly_contigs.fa_assembly.RAST.CDS.44_mRNA.
- ATP + dADP <=> ADP + dATP in the cytosol. ATP:dADP phosphotransferase (EC 2.7.4.6), encoded by bin26_SPAdes_re-assembly_contigs.fa_assembly.RAST.CDS.813_mRNA and bin26_SPAdes_re-assembly_contigs.fa_assembly.RAST.CDS.813.
- ATP + dGDP <=> ADP + dGTP in the cytosol. ATP:dGDP phosphotransferase (EC 2.7.4.6), encoded by bin26_SPAdes_re-assembly_contigs.fa_assembly.RAST.CDS.813_mRNA and bin26_SPAdes_re-assembly_contigs.fa_assembly.RAST.CDS.813.
- H2O + dGTP => PPi + 2 H+ + dGMP in the cytosol. 2'-Deoxyguanosine 5'-triphosphate diphosphohydrolase (EC 3.6.1.19, 3.6.1.-), encoded by bin26_SPAdes_re-assembly_contigs.fa_assembly.RAST.CDS.247_mRNA and bin26_SPAdes_re-assembly_contigs.fa_assembly.RAST.CDS.247.
- H2O + dGMP => Phosphate + Deoxyguanosine in the cytosol. 2'-Deoxyguanosine 5'-monophosphate phosphohydrolase (EC 3.1.3.5), encoded by (bin26_SPAdes_re-assembly_contigs.fa_assembly.RAST.CDS.449_mRNA and bin26_SPAdes_re-assembly_contigs.fa_assembly.RAST.CDS.449) or (bin26_SPAdes_re-assembly_contigs.fa_assembly.RAST.CDS.1890 and bin26_SPAdes_re-assembly_contigs.fa_assembly.RAST.CDS.1890_mRNA) or (bin26_SPAdes_re-assembly_contigs.fa_assembly.RAST.CDS.140 and bin26_SPAdes_re-assembly_contigs.fa_assembly.RAST.CDS.140_mRNA).
- ATP + Deoxyguanosine => ADP + H+ + dGMP in the cytosol. ATP:deoxyguanosine 5'-phosphotransferase (EC 2.7.1.113), encoded by bin26_SPAdes_re-assembly_contigs.fa_assembly.RAST.CDS.1151 or bin26_SPAdes_re-assembly_contigs.fa_assembly.RAST.CDS.1151.
- ATP + GTP => AMP + 2 H+ + Guanosine 5'-triphosphate,3'-diphosphate in the cytosol. ATP:GTP 3'-diphosphotransferase (EC 2.7.6.5), encoded by bin26_SPAdes_re-assembly_contigs.fa_assembly.RAST.CDS.393 and bin26_SPAdes_re-assembly_contigs.fa_assembly.RAST.CDS.1440.
- ATP => PPi + H+ + cAMP in the cytosol. ATP diphosphate-lyase (cyclizing; 3',5'-cyclic-AMP-forming) (EC 4.6.1.1), encoded by bin26_SPAdes_re-assembly_contigs.fa_assembly.RAST.CDS.5_mRNA and bin26_SPAdes_re-assembly_contigs.fa_assembly.RAST.CDS.138 and bin26_SPAdes_re-assembly_contigs.fa_assembly.RAST.CDS.307_mRNA and bin26_SPAdes_re-assembly_contigs.fa_assembly.RAST.CDS.307 and bin26_SPAdes_re-assembly_contigs.fa_assembly.RAST.CDS.138_mRNA and bin26_SPAdes_re-assembly_contigs.fa_assembly.RAST.CDS.5.
- H2O + GTP => Phosphate + GDP + H+ in the cytosol. GTP phosphohydrolase (vesicle-releasing) (EC 3.6.5.2, 3.6.5.3, 3.6.5.5, 3.6.5.1, 3.6.5.6, 3.6.1.5, 3.6.1.15, 3.6.5.4), encoded by bin26_SPAdes_re-assembly_contigs.fa_assembly.RAST.CDS.477 and bin26_SPAdes_re-assembly_contigs.fa_assembly.RAST.CDS.477_mRNA.
- H2O + GTP => PPi + 2 H+ + GMP in the cytosol. GTP diphosphohydrolase (diphosphate-forming) (EC 3.6.1.19, 3.6.1.8), encoded by bin26_SPAdes_re-assembly_contigs.fa_assembly.RAST.CDS.247_mRNA and bin26_SPAdes_re-assembly_contigs.fa_assembly.RAST.CDS.247.
- GDP + trdrd => H2O + dGDP + trdox in the cytosol. 2'-Deoxyguanosine 5'-diphosphate:oxidized-thioredoxin 2'-oxidoreductase (EC 1.17.4.1), encoded by bin26_SPAdes_re-assembly_contigs.fa_assembly.RAST.CDS.2172 and bin26_SPAdes_re-assembly_contigs.fa_assembly.RAST.CDS.637 and bin26_SPAdes_re-assembly_contigs.fa_assembly.RAST.CDS.1276.
- H2O + ATP => PPi + AMP + 2 H+ in the cytosol. ATP diphosphohydrolase (diphosphate-forming) (EC 3.6.1.8), encoded by bin26_SPAdes_re-assembly_contigs.fa_assembly.RAST.CDS.247_mRNA and bin26_SPAdes_re-assembly_contigs.fa_assembly.RAST.CDS.247.
- ATP + dIDP <=> ADP + dITP in the cytosol. ATP:dIDP phosphotransferase (EC 2.7.4.6), encoded by bin26_SPAdes_re-assembly_contigs.fa_assembly.RAST.CDS.813_mRNA and bin26_SPAdes_re-assembly_contigs.fa_assembly.RAST.CDS.813.
- H2O + dITP => PPi + 2 H+ + dIMP in the cytosol. 2'-Deoxyinosine-5'-triphosphate pyrophosphohydrolase (EC 3.6.1.19, 3.6.1.-), encoded by bin26_SPAdes_re-assembly_contigs.fa_assembly.RAST.CDS.645.
- 5-Hydroxy-2-oxo-4-ureido-2,5-dihydro-1H-imidazole-5-carboxylate => CO2 + (R)-Allantoin in the cytosol. rxn04457, no gene assigned.
- ATP + H2O => ADP + Phosphate + H+ in the cytosol. ATP hydrolysis (EC 3.6.3.55, 3.6.4.11, 3.6.3.33, 3.6.3.25, 3.6.3.1, 3.6.3.48, 3.6.1.3, 3.6.3.2, 3.6.3.35, 3.6.3.15, 3.6.3.38, 3.6.3.6, 3.6.3.18, 3.6.4.5, 3.6.3.27, 3.6.3.9, 3.6.3.8, 3.6.3.51, 3.6.3.32, 3.6.3.12, 3.6.3.37, 3.6.3.29, 3.6.3.21, 3.6.3.52, 3.6.3.42, 3.6.3.53, 3.6.3.28, 3.6.4.3, 3.6.3.19, 3.6.3.30, 3.6.3.17, 3.6.3.3, 3.6.3.36, 3.6.3.54, 3.6.3.4, 3.6.3.40, 3.6.3.50, 3.6.4.12, 3.6.1.8, 3.6.3.47, 3.6.4.8, 3.6.4.4, 3.6.3.10, 3.6.4.7, 3.6.3.24, 3.6.4.6, 3.6.3.46, 3.6.4.2, 3.6.3.39, 3.6.3.44, 3.6.3.5, 3.6.4.13, 3.6.3.49, 3.6.3.41, 3.6.4.10, 3.6.3.34, 3.6.3.16, 3.6.3.23, 3.6.4.9, 3.6.3.11, 3.6.3.31, 3.6.4.1, 3.6.3.26, 3.6.3.14, 3.6.1.5, 3.6.1.15, 3.6.3.20, 3.6.3.22, 3.6.3.43, 3.6.3.7), no gene assigned.
- ADP + trdrd => H2O + dADP + trdox in the cytosol. 2'-Deoxyadenosine 5'-diphosphate:oxidized-thioredoxin 2'-oxidoreductase (EC 1.17.4.1), no gene assigned.
- ATP + Formate + AICAR => ADP + Phosphate + FAICAR in the cytosol. 5-formaminoimidazole-4-carboxamide-1-beta-D-ribofuranosyl 5'-monophosphate synthetase (EC 6.3.4.-, 6.3.4.23), no gene assigned.
- FAICAR => H2O + IMP in the cytosol. IMP 1,2-hydrolase (decyclizing) (EC 3.5.4.10, 2.1.2.3), no gene assigned.
- ATP + Deoxyadenosine => ADP + H+ + dAMP in the cytosol. ATP:deoxyadenosine 5'-phosphotransferase (EC 2.7.1.76), encoded by bin26_SPAdes_re-assembly_contigs.fa_assembly.RAST.CDS.1151.
- H2O + dAMP => Phosphate + Deoxyadenosine in the cytosol. 2'-Deoxyadenosine 5'-monophosphate phosphohydrolase (EC 3.1.3.5), encoded by (bin26_SPAdes_re-assembly_contigs.fa_assembly.RAST.CDS.449_mRNA and bin26_SPAdes_re-assembly_contigs.fa_assembly.RAST.CDS.449) or (bin26_SPAdes_re-assembly_contigs.fa_assembly.RAST.CDS.1890 and bin26_SPAdes_re-assembly_contigs.fa_assembly.RAST.CDS.1890_mRNA) or (bin26_SPAdes_re-assembly_contigs.fa_assembly.RAST.CDS.140 and bin26_SPAdes_re-assembly_contigs.fa_assembly.RAST.CDS.140_mRNA).

Genes: bin26_SPAdes_re-assembly_contigs.fa_assembly.RAST.CDS.1479, bin26_SPAdes_re-assembly_contigs.fa_assembly.RAST.CDS.1479_mRNA, bin26_SPAdes_re-assembly_contigs.fa_assembly.RAST.CDS.471, bin26_SPAdes_re-assembly_contigs.fa_assembly.RAST.CDS.471_mRNA, bin26_SPAdes_re-assembly_contigs.fa_assembly.RAST.CDS.645, bin26_SPAdes_re-assembly_contigs.fa_assembly.RAST.CDS.393, bin26_SPAdes_re-assembly_contigs.fa_assembly.RAST.CDS.1440, bin26_SPAdes_re-assembly_contigs.fa_assembly.RAST.CDS.1146, bin26_SPAdes_re-assembly_contigs.fa_assembly.RAST.CDS.2314, bin26_SPAdes_re-assembly_contigs.fa_assembly.RAST.CDS.1146_mRNA, bin26_SPAdes_re-assembly_contigs.fa_assembly.RAST.CDS.2314_mRNA, bin26_SPAdes_re-assembly_contigs.fa_assembly.RAST.CDS.257_mRNA, bin26_SPAdes_re-assembly_contigs.fa_assembly.RAST.CDS.257, bin26_SPAdes_re-assembly_contigs.fa_assembly.RAST.CDS.449_mRNA, bin26_SPAdes_re-assembly_contigs.fa_assembly.RAST.CDS.449, bin26_SPAdes_re-assembly_contigs.fa_assembly.RAST.CDS.1890, bin26_SPAdes_re-assembly_contigs.fa_assembly.RAST.CDS.1890_mRNA, bin26_SPAdes_re-assembly_contigs.fa_assembly.RAST.CDS.140, bin26_SPAdes_re-assembly_contigs.fa_assembly.RAST.CDS.140_mRNA, bin26_SPAdes_re-assembly_contigs.fa_assembly.RAST.CDS.44, bin26_SPAdes_re-assembly_contigs.fa_assembly.RAST.CDS.44_mRNA, bin26_SPAdes_re-assembly_contigs.fa_assembly.RAST.CDS.1151, bin26_SPAdes_re-assembly_contigs.fa_assembly.RAST.CDS.2040, bin26_SPAdes_re-assembly_contigs.fa_assembly.RAST.CDS.2040_mRNA, bin26_SPAdes_re-assembly_contigs.fa_assembly.RAST.CDS.813_mRNA, bin26_SPAdes_re-assembly_contigs.fa_assembly.RAST.CDS.813, bin26_SPAdes_re-assembly_contigs.fa_assembly.RAST.CDS.2280_mRNA, bin26_SPAdes_re-assembly_contigs.fa_assembly.RAST.CDS.2280, bin26_SPAdes_re-assembly_contigs.fa_assembly.RAST.CDS.249_mRNA, bin26_SPAdes_re-assembly_contigs.fa_assembly.RAST.CDS.249, bin26_SPAdes_re-assembly_contigs.fa_assembly.RAST.CDS.953, bin26_SPAdes_re-assembly_contigs.fa_assembly.RAST.CDS.953_mRNA, bin26_SPAdes_re-assembly_contigs.fa_assembly.RAST.CDS.575, bin26_SPAdes_re-assembly_contigs.fa_assembly.RAST.CDS.575_mRNA, bin26_SPAdes_re-assembly_contigs.fa_assembly.RAST.CDS.5_mRNA, bin26_SPAdes_re-assembly_contigs.fa_assembly.RAST.CDS.138, bin26_SPAdes_re-assembly_contigs.fa_assembly.RAST.CDS.307_mRNA, bin26_SPAdes_re-assembly_contigs.fa_assembly.RAST.CDS.307, bin26_SPAdes_re-assembly_contigs.fa_assembly.RAST.CDS.138_mRNA, bin26_SPAdes_re-assembly_contigs.fa_assembly.RAST.CDS.5, bin26_SPAdes_re-assembly_contigs.fa_assembly.RAST.CDS.727_mRNA, bin26_SPAdes_re-assembly_contigs.fa_assembly.RAST.CDS.727, bin26_SPAdes_re-assembly_contigs.fa_assembly.RAST.CDS.787, bin26_SPAdes_re-assembly_contigs.fa_assembly.RAST.CDS.477, bin26_SPAdes_re-assembly_contigs.fa_assembly.RAST.CDS.477_mRNA, bin26_SPAdes_re-assembly_contigs.fa_assembly.RAST.CDS.247_mRNA, bin26_SPAdes_re-assembly_contigs.fa_assembly.RAST.CDS.247, bin26_SPAdes_re-assembly_contigs.fa_assembly.RAST.CDS.2144_mRNA, bin26_SPAdes_re-assembly_contigs.fa_assembly.RAST.CDS.2144, bin26_SPAdes_re-assembly_contigs.fa_assembly.RAST.CDS.2120, bin26_SPAdes_re-assembly_contigs.fa_assembly.RAST.CDS.901, bin26_SPAdes_re-assembly_contigs.fa_assembly.RAST.CDS.2172, bin26_SPAdes_re-assembly_contigs.fa_assembly.RAST.CDS.637, bin26_SPAdes_re-assembly_contigs.fa_assembly.RAST.CDS.1276, bin26_SPAdes_re-assembly_contigs.fa_assembly.RAST.CDS.278, bin26_SPAdes_re-assembly_contigs.fa_assembly.RAST.CDS.278_mRNA

Subsystem: Purine metabolism